Phosphonate and phosphinate metabolism - Pseudomonas aeruginosa PA1
KEGG pathway paep00440
Organism: Pseudomonas aeruginosa PA1 (Prokaryotes > Bacteria > other Gammaproteobacteria > Pseudomonas)
Genes are placed on KEGG's reference pathway by orthology. The organism may not use every step.
Class: Metabolism > Metabolism of other amino acids

## Reactions
  Phosphonoacetaldehyde => Acetaldehyde. Phosphonoacetaldehyde + H2O <=> Acetaldehyde + Orthophosphate (R00747, EC 3.11.1.1). Catalysed by phosphonoacetaldehyde hydrolase: PA1S_19350.
  Methylphosphonate => alpha-D-Ribose 1-methylphosphonate 5-triphosphate. ATP + Methylphosphonate <=> alpha-D-Ribose 1-methylphosphonate 5-triphosphate + Adenine (R10185, EC 2.7.8.37). Catalysed by alpha-D-ribose 1-methylphosphonate 5-triphosphate synthase subunit PhnL: PA1S_08450; alpha-D-ribose 1-methylphosphonate 5-triphosphate synthase subunit PhnI: PA1S_08435; alpha-D-ribose 1-methylphosphonate 5-triphosphate synthase subunit PhnH: PA1S_08430; alpha-D-ribose 1-methylphosphonate 5-triphosphate synthase subunit PhnG: PA1S_08425.
  alpha-D-Ribose 1-methylphosphonate 5-triphosphate => alpha-D-Ribose 1-methylphosphonate 5-phosphate. alpha-D-Ribose 1-methylphosphonate 5-triphosphate + H2O <=> alpha-D-Ribose 1-methylphosphonate 5-phosphate + Diphosphate (R10186, EC 3.6.1.63). Catalysed by alpha-D-ribose 1-methylphosphonate 5-triphosphate diphosphatase: PA1S_08455.
  alpha-D-Ribose 1-methylphosphonate 5-phosphate => Methane + alpha-D-Ribose 1,2-cyclic phosphate 5-phosphate. alpha-D-Ribose 1-methylphosphonate 5-phosphate + S-Adenosyl-L-methionine + Reduced acceptor <=> alpha-D-Ribose 1,2-cyclic phosphate 5-phosphate + Methane + L-Methionine + 5'-Deoxyadenosine + Acceptor (R10204, EC 4.7.1.1). Catalysed by alpha-D-ribose 1-methylphosphonate 5-phosphate C-P lyase: PA1S_08440.
  alpha-D-Ribose 1,2-cyclic phosphate 5-phosphate => D-Ribose 1,5-bisphosphate. alpha-D-Ribose 1,2-cyclic phosphate 5-phosphate + H2O <=> D-Ribose 1,5-bisphosphate (R10205, EC 3.1.4.55). Catalysed by phosphoribosyl 1,2-cyclic phosphate phosphodiesterase: PA1S_08465.
  2-Aminoethylphosphonate => Phosphonoacetaldehyde. 2-Aminoethylphosphonate + Pyruvate <=> Phosphonoacetaldehyde + L-Alanine (R04152, EC 2.6.1.37). Catalysed by 2-aminoethylphosphonate-pyruvate transaminase: PA1S_19355.
